KBase model GCF_000196015.1: Glycerophospholipid metabolism
Organism: Cupriavidus metallidurans CH34
105 reactions and 21 genes.
The model file names no subsystems; reactions are grouped by the subsystem or pathway that their identifiers have in BiGG, VMH, KEGG or MetaCyc, so a group may be only a fragment of its pathway.

1. Lysophospholipase L1 (2-acylglycerophosphoethanolamine, n-C16:1) (periplasm) (rxn08807_c0), EC 3.1.1.5
   H2O + 1-Acyl-sn-glycero-3-phosphoethanolamine hexadec-9-enoyl ⇌ H+ + Glycerophosphoethanolamine + hexadecenoate  (cytosol)
   Genes: RMET_RS17695 and RMET_RS29415

2. Lysophospholipase L2 (2-acylglycerophosphoethanolamine, n-C12:0) (rxn08838_c0), EC 3.1.1.5
   H2O + 2-Acyl-sn-glycero-3-phosphoethanolamine dodecanoyl ⇌ H+ + Glycerophosphoethanolamine + ddca  (cytosol)
   Genes: RMET_RS17695 and RMET_RS29415

3. Lysophospholipase L1 (2-acylglycerophosphoethanolamine, n-C18:1) (periplasm) (rxn08809_c0), EC 3.1.1.5
   H2O + L-2-Lysophosphatidylethanolamine ⇌ H+ + Glycerophosphoethanolamine + octadecenoate  (cytosol)
   Genes: RMET_RS17695 and RMET_RS29415

4. Lysophospholipase L2 (2-acylglycerophosphoethanolamine, n-C16:0) (rxn08841_c0), EC 3.1.1.5
   H2O + 2-Acyl-sn-glycero-3-phosphoethanolamine (n-C16:0) ⇌ H+ + Palmitate + Glycerophosphoethanolamine  (cytosol)
   Genes: RMET_RS17695 and RMET_RS29415

5. Lysophospholipase L1 (2-acylglycerophosphotidate, n-C16:0) (periplasm) (rxn08799_c0), EC 3.1.1.5
   H2O + 1-hexadecanoyl-sn-glycerol 3-phosphate ⇌ 2 H+ + Glycerol-3-phosphate + Palmitate  (cytosol)
   Genes: RMET_RS17695 and RMET_RS29415

6. Lysophospholipase L2 (2-acylglycerophosphotidate, n-C12:0) (rxn08817_c0), EC 3.1.1.5
   H2O + 2-dodecanoyl-sn-glycerol 3-phosphate ⇌ 2 H+ + Glycerol-3-phosphate + ddca  (cytosol)
   Genes: RMET_RS17695 and RMET_RS29415

7. Lysophospholipase L1 (2-acylglycerophosphotidate, n-C12:0) (periplasm) (rxn08796_c0), EC 3.1.1.5
   H2O + 1-dodecanoyl-sn-glycerol 3-phosphate ⇌ H+ + Glycerol-3-phosphate + ddca  (cytosol)
   Genes: RMET_RS17695 and RMET_RS29415

8. Lysophospholipase L2 (2-acylglycerophosphotidate, n-C18:1) (rxn08823_c0), EC 3.1.1.5
   H2O + 2-octadec-11-enoyl-sn-glycerol 3-phosphate ⇌ 2 H+ + Glycerol-3-phosphate + octadecenoate  (cytosol)
   Genes: RMET_RS17695 and RMET_RS29415

9. Lysophospholipase L1 (2-acylglycerophosphotidate, n-C18:1) (periplasm) (rxn08802_c0), EC 3.1.1.5
   H2O + 1-octadec-11-enoyl-sn-glycerol 3-phosphate ⇌ 2 H+ + Glycerol-3-phosphate + octadecenoate  (cytosol)
   Genes: RMET_RS17695 and RMET_RS29415

10. sn-Glycerol-3-phosphate:NADP+ 2-oxidoreductase (rxn00612_c0), EC 1.1.1.94
   NADP + Glycerol-3-phosphate ⇌ NADPH + H+ + Glycerone-phosphate  (cytosol)
   Genes: RMET_RS01300

11. sn-Glycerol-3-phosphate:NAD+ 2-oxidoreductase (rxn00611_c0), EC 1.1.1.8, 1.1.1.94
   NAD + Glycerol-3-phosphate ⇌ NADH + H+ + Glycerone-phosphate  (cytosol)
   Genes: RMET_RS01300

12. sn-Glycerol-3-phosphate:(acceptor) 2-oxidoreductase (rxn00616_c0), EC 1.1.5.3, 1.1.99.5
   FAD + H+ + Glycerol-3-phosphate ⇌ Glycerone-phosphate + FADH2  (cytosol)
   Genes: RMET_RS11240

13. glycerol-3-phosphate acyltransferase (C18:0) (rxn08551_c0), EC 2.3.1.15
   H+ + Glycerol-3-phosphate + Octadecanoyl-ACP → ACP + 1-octadecanoyl-sn-glycerol 3-phosphate  (cytosol)
   Genes: RMET_RS02615 and RMET_RS12195

14. Lysophospholipase L1 (2-acylglycerophosphotidate, n-C18:0) (periplasm) (rxn08801_c0), EC 3.1.1.5
   H2O + 1-octadecanoyl-sn-glycerol 3-phosphate ⇌ H+ + Glycerol-3-phosphate + ocdca  (cytosol)
   Genes: RMET_RS17695 and RMET_RS29415

15. Phosphatidylglycerol synthase (n-C16:0) (rxn09111_c0), EC 2.7.8.5
   Glycerol-3-phosphate + CDP-1,2-dihexadecanoylglycerol ⇌ CMP + Phosphatidylglycerophosphate dihexadecanoyl  (cytosol)
   Genes: RMET_RS12085 and RMET_RS09030

16. phosphatidylglycerol phosphate phosphatase (n-C16:0) (rxn09104_c0), EC 3.1.3.27
   H2O + Phosphatidylglycerophosphate dihexadecanoyl → Phosphate + H+ + Phosphatidylglycerol dihexadecanoyl  (cytosol)
   Genes: RMET_RS15275

17. Phosphatidylglycerol synthase (n-C18:1) (rxn09114_c0), EC 2.7.8.5
   Glycerol-3-phosphate + CDP-1,2-dioctadec-11-enoylglycerol ⇌ CMP + Phosphatidylglycerophosphate dioctadec-11-enoyl  (cytosol)
   Genes: RMET_RS12085 and RMET_RS09030

18. phosphatidylglycerol phosphate phosphatase (n-C18:1) (rxn09107_c0), EC 3.1.3.27
   H2O + Phosphatidylglycerophosphate dioctadec-11-enoyl → Phosphate + H+ + Phosphatidylglycerol dioctadec-11-enoyl  (cytosol)
   Genes: RMET_RS15275

19. Lysophospholipase L2 (2-acylglycerophosphotidate, n-C18:0) (rxn08822_c0), EC 3.1.1.5
   H2O + 2-octadecanoyl-sn-glycerol 3-phosphate ⇌ 2 H+ + Glycerol-3-phosphate + ocdca  (cytosol)
   Genes: RMET_RS17695 and RMET_RS29415

20. Lysophospholipase L2 (2-acylglycerophosphotidate, n-C16:1) (rxn08821_c0), EC 3.1.1.5
   H2O + 2-hexadec-9-enoyl-sn-glycerol 3-phosphate ⇌ 2 H+ + Glycerol-3-phosphate + hexadecenoate  (cytosol)
   Genes: RMET_RS17695 and RMET_RS29415

21. glycerol-3-phosphate acyltransferase (C12:0) (rxn08546_c0), EC 2.3.1.15
   Glycerol-3-phosphate + Dodecanoyl-ACP → ACP + 1-dodecanoyl-sn-glycerol 3-phosphate  (cytosol)
   Genes: RMET_RS02615 and RMET_RS12195

22. 1-tetradecanoyl-sn-glycerol 3-phosphate O-acyltransferase (n-C12:0) (rxn08083_c0), EC 2.3.1.51
   H+ + Dodecanoyl-ACP + 1-dodecanoyl-sn-glycerol 3-phosphate → ACP + 1,2-didodecanoyl-sn-glycerol 3-phosphate  (cytosol)
   Genes: RMET_RS13740

23. CDP-diacylglycerol synthetase (n-C12:0) (rxn08306_c0), EC 2.7.7.41
   CTP + 1,2-didodecanoyl-sn-glycerol 3-phosphate ⇌ PPi + H+ + CDP-1,2-didodecanoylglycerol  (cytosol)
   Genes: RMET_RS07255

24. Phosphatidylserine syntase (n-C12:0) (rxn09205_c0), EC 2.7.8.8
   L-Serine + CDP-1,2-didodecanoylglycerol → CMP + 2 H+ + phosphatidylserine didodecanoyl  (cytosol)
   Genes: RMET_RS04610 and RMET_RS24940

25. Phosphatidylserine decarboxylase (n-C12:0) (rxn09197_c0), EC 4.1.1.65
   2 H+ + phosphatidylserine didodecanoyl ⇌ CO2 + phosphatidylethanolamine didodecanoyl  (cytosol)
   Genes: RMET_RS04605 and RMET_RS21285

26. CDP-Diacylglycerol pyrophostatase (n-C12:0) (rxn08199_c0), EC 3.6.1.26
   H2O + CDP-1,2-didodecanoylglycerol → CMP + H+ + 1,2-didodecanoyl-sn-glycerol 3-phosphate  (cytosol)
   Genes: RMET_RS28680

27. Phosphatidylglycerol synthase (n-C12:0) (rxn09108_c0), EC 2.7.8.5
   Glycerol-3-phosphate + CDP-1,2-didodecanoylglycerol ⇌ CMP + Phosphatidylglycerophosphate didodecanoyl  (cytosol)
   Genes: RMET_RS12085 and RMET_RS09030

28. phosphatidylglycerol phosphate phosphatase (n-C14:0) (rxn09101_c0), EC 3.1.3.27
   H2O + Phosphatidylglycerophosphate didodecanoyl → Phosphate + H+ + Phosphatidylglycerol didodecanoyl  (cytosol)
   Genes: RMET_RS15275

29. Phosphatidylglycerol synthase (n-C18:0) (rxn09113_c0), EC 2.7.8.5
   Glycerol-3-phosphate + CDP-1,2-dioctadecanoylglycerol ⇌ CMP + Phosphatidylglycerophosphate dioctadecanoyl  (cytosol)
   Genes: RMET_RS12085 and RMET_RS09030

30. phosphatidylglycerol phosphate phosphatase (n-C18:0) (rxn09106_c0), EC 3.1.3.27
   H2O + Phosphatidylglycerophosphate dioctadecanoyl → Phosphate + H+ + Phosphatidylglycerol dioctadecanoyl  (cytosol)
   Genes: RMET_RS15275

31. Lysophospholipase L2 (2-acylglycerophosphotidate, n-C16:0) (rxn08820_c0), EC 3.1.1.5
   H2O + 2-hexadecanoyl-sn-glycerol 3-phosphate ⇌ 2 H+ + Glycerol-3-phosphate + Palmitate  (cytosol)
   Genes: RMET_RS17695 and RMET_RS29415

32. glycerol-3-phosphate acyltransferase (C14:0) (rxn08547_c0), EC 2.3.1.15
   Glycerol-3-phosphate + Myristoyl-ACP → ACP + 1-tetradecanoyl-sn-glycerol 3-phosphate  (cytosol)
   Genes: RMET_RS02615 and RMET_RS12195

33. 1-tetradecanoyl-sn-glycerol 3-phosphate O-acyltransferase (n-C14:0) (rxn08084_c0), EC 2.3.1.51
   H+ + Myristoyl-ACP + 1-tetradecanoyl-sn-glycerol 3-phosphate → ACP + 1,2-ditetradecanoyl-sn-glycerol 3-phosphate  (cytosol)
   Genes: RMET_RS13740

34. CDP-diacylglycerol synthetase (n-C14:0) (rxn08307_c0), EC 2.7.7.41
   CTP + 1,2-ditetradecanoyl-sn-glycerol 3-phosphate ⇌ PPi + H+ + CDP-1,2-ditetradecanoylglycerol  (cytosol)
   Genes: RMET_RS07255

35. Phosphatidylserine syntase (n-C14:0) (rxn09206_c0), EC 2.7.8.8
   L-Serine + CDP-1,2-ditetradecanoylglycerol → CMP + 2 H+ + phosphatidylserine ditetradecanoyl  (cytosol)
   Genes: RMET_RS04610 and RMET_RS24940

36. Phosphatidylserine decarboxylase (n-C14:0) (rxn09198_c0), EC 4.1.1.65
   2 H+ + phosphatidylserine ditetradecanoyl ⇌ CO2 + phosphatidylethanolamine ditetradecanoyl  (cytosol)
   Genes: RMET_RS04605 and RMET_RS21285

37. CDP-Diacylglycerol pyrophostatase (n-C14:0) (rxn08200_c0), EC 3.6.1.26
   H2O + CDP-1,2-ditetradecanoylglycerol → CMP + H+ + 1,2-ditetradecanoyl-sn-glycerol 3-phosphate  (cytosol)
   Genes: RMET_RS28680

38. Phosphatidylglycerol synthase (n-C14:0) (rxn09109_c0), EC 2.7.8.5
   Glycerol-3-phosphate + CDP-1,2-ditetradecanoylglycerol ⇌ CMP + Phosphatidylglycerophosphate ditetradecanoyl  (cytosol)
   Genes: RMET_RS12085 and RMET_RS09030

39. phosphatidylglycerol phosphate phosphatase (n-C14:0) (rxn09102_c0), EC 3.1.3.27
   H2O + Phosphatidylglycerophosphate ditetradecanoyl → Phosphate + H+ + Phosphatidylglycerol ditetradecanoyl  (cytosol)
   Genes: RMET_RS15275

40. Lysophospholipase L1 (2-acylglycerophosphotidate, n-C14:0) (periplasm) (rxn08797_c0), EC 3.1.1.5
   H2O + 1-tetradecanoyl-sn-glycerol 3-phosphate ⇌ H+ + Glycerol-3-phosphate + Myristic acid  (cytosol)
   Genes: RMET_RS17695 and RMET_RS29415

41. glycerol-3-phosphate acyltransferase (C18:1) (rxn08552_c0), EC 2.3.1.15
   2 H+ + Glycerol-3-phosphate + Octadecenoyl-ACP → ACP + 1-octadec-11-enoyl-sn-glycerol 3-phosphate  (cytosol)
   Genes: RMET_RS02615 and RMET_RS12195

42. 1-octadec-7-enoyl-sn-glycerol 3-phosphate O-acyltransferase (n-C18:1) (rxn08089_c0), EC 2.3.1.51
   H+ + Octadecenoyl-ACP + 1-octadec-11-enoyl-sn-glycerol 3-phosphate → ACP + 1,2-dioctadec-11-enoyl-sn-glycerol 3-phosphate  (cytosol)
   Genes: RMET_RS13740

43. CDP-diacylglycerol synthetase (n-C18:1) (rxn08312_c0), EC 2.7.7.41
   CTP + 1,2-dioctadec-11-enoyl-sn-glycerol 3-phosphate ⇌ PPi + H+ + CDP-1,2-dioctadec-11-enoylglycerol  (cytosol)
   Genes: RMET_RS07255

44. CDP-Diacylglycerol pyrophostatase (n-C18:1) (rxn08205_c0), EC 3.6.1.26
   H2O + CDP-1,2-dioctadec-11-enoylglycerol → CMP + H+ + 1,2-dioctadec-11-enoyl-sn-glycerol 3-phosphate  (cytosol)
   Genes: RMET_RS28680

45. Phosphatidylserine syntase (n-C18:1) (rxn09211_c0), EC 2.7.8.8
   L-Serine + CDP-1,2-dioctadec-11-enoylglycerol → CMP + 2 H+ + phosphatidylserine dioctadec-11-enoyl  (cytosol)
   Genes: RMET_RS04610 and RMET_RS24940

46. Phosphatidylserine decarboxylase (n-C18:1) (rxn09203_c0), EC 4.1.1.65
   2 H+ + phosphatidylserine dioctadec-11-enoyl ⇌ CO2 + phosphatidylethanolamine dioctadec-11-enoyl  (cytosol)
   Genes: RMET_RS04605 and RMET_RS21285

47. Phosphatidylglycerol synthase (n-C14:1) (rxn09110_c0), EC 2.7.8.5
   Glycerol-3-phosphate + CDP-1,2-ditetradec-7-enoylglycerol ⇌ CMP + Phosphatidylglycerophosphate ditetradec-7-enoyl  (cytosol)
   Genes: RMET_RS12085 and RMET_RS09030

48. phosphatidylglycerol phosphate phosphatase (n-C14:1) (rxn09103_c0), EC 3.1.3.27
   H2O + Phosphatidylglycerophosphate ditetradec-7-enoyl → Phosphate + H+ + Phosphatidylglycerol ditetradec-7-enoyl  (cytosol)
   Genes: RMET_RS15275

49. Lysophospholipase L2 (2-acylglycerophosphotidate, n-C14:0) (rxn08818_c0), EC 3.1.1.5
   H2O + 2-tetradecanoyl-sn-glycerol 3-phosphate ⇌ 2 H+ + Glycerol-3-phosphate + Myristic acid  (cytosol)
   Genes: RMET_RS17695 and RMET_RS29415

50. glycerol-3-phosphate acyltransferase (C14:1) (rxn08548_c0), EC 2.3.1.15
   2 H+ + Glycerol-3-phosphate + Tetradecenoyl-ACP → ACP + 1-tetradec-7-enoyl-sn-glycerol 3-phosphate  (cytosol)
   Genes: RMET_RS02615 and RMET_RS12195

51. Lysophospholipase L1 (2-acylglycerophosphotidate, n-C14:1) (periplasm) (rxn08798_c0), EC 3.1.1.5
   H2O + 1-tetradec-7-enoyl-sn-glycerol 3-phosphate → 2 H+ + Glycerol-3-phosphate + tetradecenoate  (cytosol)
   Genes: RMET_RS17695 and RMET_RS29415

52. glycerol-3-phosphate acyltransferase (C16:1) (rxn08550_c0), EC 2.3.1.15
   2 H+ + Glycerol-3-phosphate + Hexadecenoyl-ACP → ACP + 1-hexadec-9-enoyl-sn-glycerol 3-phosphate  (cytosol)
   Genes: RMET_RS02615 and RMET_RS12195

53. 1-hexadec-7-enoyl-sn-glycerol 3-phosphate O-acyltransferase (n-C16:1) (rxn08087_c0), EC 2.3.1.51
   H+ + Hexadecenoyl-ACP + 1-hexadec-9-enoyl-sn-glycerol 3-phosphate → ACP + 1,2-dihexadec-9-enoyl-sn-glycerol 3-phosphate  (cytosol)
   Genes: RMET_RS13740

54. CDP-diacylglycerol synthetase (n-C16:1) (rxn08310_c0), EC 2.7.7.41
   CTP + 1,2-dihexadec-9-enoyl-sn-glycerol 3-phosphate ⇌ PPi + H+ + CDP-1,2-dihexadec-9-enoylglycerol  (cytosol)
   Genes: RMET_RS07255

55. Phosphatidylserine syntase (n-C16:1) (rxn09209_c0), EC 2.7.8.8
   L-Serine + CDP-1,2-dihexadec-9-enoylglycerol → CMP + 2 H+ + phosphatidylserine dihexadec-9-enoyl  (cytosol)
   Genes: RMET_RS04610 and RMET_RS24940

56. Phosphatidylserine decarboxylase (n-C16:1) (rxn09201_c0), EC 4.1.1.65
   2 H+ + phosphatidylserine dihexadec-9-enoyl ⇌ CO2 + phosphatidylethanolamine dihexadec-9enoyl  (cytosol)
   Genes: RMET_RS04605 and RMET_RS21285

57. CDP-Diacylglycerol pyrophostatase (n-C16:1) (rxn08203_c0), EC 3.6.1.26
   H2O + CDP-1,2-dihexadec-9-enoylglycerol → CMP + H+ + 1,2-dihexadec-9-enoyl-sn-glycerol 3-phosphate  (cytosol)
   Genes: RMET_RS28680

58. Phosphatidylglycerol synthase (n-C16:1) (rxn09112_c0), EC 2.7.8.5
   Glycerol-3-phosphate + CDP-1,2-dihexadec-9-enoylglycerol ⇌ CMP + Phosphatidylglycerophosphate dihexadec-9-enoyl  (cytosol)
   Genes: RMET_RS12085 and RMET_RS09030

59. phosphatidylglycerol phosphate phosphatase (n-C16:1) (rxn09105_c0), EC 3.1.3.27
   H2O + Phosphatidylglycerophosphate dihexadec-9-enoyl → Phosphate + H+ + Phosphatidylglycerol dihexadec-9-enoyl  (cytosol)
   Genes: RMET_RS15275

60. Lysophospholipase L1 (2-acylglycerophosphotidate, n-C16:1) (periplasm) (rxn08800_c0), EC 3.1.1.5
   H2O + 1-hexadec-9-enoyl-sn-glycerol 3-phosphate ⇌ 2 H+ + Glycerol-3-phosphate + hexadecenoate  (cytosol)
   Genes: RMET_RS17695 and RMET_RS29415

61. glycerol-3-phosphate acyltransferase (C16:0) (rxn08549_c0), EC 2.3.1.15
   2 H+ + Glycerol-3-phosphate + Palmitoyl-ACP → ACP + 1-hexadecanoyl-sn-glycerol 3-phosphate  (cytosol)
   Genes: RMET_RS02615 and RMET_RS12195

62. 1-hexadecanoyl-sn-glycerol 3-phosphate O-acyltransferase (n-C16:0) (rxn08086_c0), EC 2.3.1.51
   H+ + Palmitoyl-ACP + 1-hexadecanoyl-sn-glycerol 3-phosphate → ACP + 1,2-dihexadecanoyl-sn-glycerol 3-phosphate  (cytosol)
   Genes: RMET_RS13740

63. CDP-diacylglycerol synthetase (n-C16:0) (rxn08309_c0), EC 2.7.7.41
   CTP + 1,2-dihexadecanoyl-sn-glycerol 3-phosphate ⇌ PPi + H+ + CDP-1,2-dihexadecanoylglycerol  (cytosol)
   Genes: RMET_RS07255

64. CDP-Diacylglycerol pyrophostatase (n-C16:0) (rxn08202_c0), EC 3.6.1.26
   H2O + CDP-1,2-dihexadecanoylglycerol → CMP + H+ + 1,2-dihexadecanoyl-sn-glycerol 3-phosphate  (cytosol)
   Genes: RMET_RS28680

65. Phosphatidylserine syntase (n-C16:0) (rxn09208_c0), EC 2.7.8.8
   L-Serine + CDP-1,2-dihexadecanoylglycerol → CMP + 2 H+ + phosphatidylserine dihexadecanoyl  (cytosol)
   Genes: RMET_RS04610 and RMET_RS24940

66. Phosphatidylserine decarboxylase (n-C16:0) (rxn09200_c0), EC 4.1.1.65
   2 H+ + phosphatidylserine dihexadecanoyl ⇌ CO2 + phosphatidylethanolamine dihexadecanoyl  (cytosol)
   Genes: RMET_RS04605 and RMET_RS21285

67. Lysophospholipase L1 (2-acylglycerophosphoglycerol, n-C16:1) (periplasm) (rxn08814_c0), EC 3.1.1.5
   H2O + 1-Acyl-sn-glycero-3-phosphoglycerol hexadec-9-enoyl ⇌ H+ + Glycerophosphoglycerol + hexadecenoate  (cytosol)
   Genes: RMET_RS17695 and RMET_RS29415

68. Glycerophosphodiester phosphodiesterase (Glycerophosphoglycerol) (rxn08669_c0), EC 3.1.4.46
   H2O + Glycerophosphoglycerol → H+ + Glycerol-3-phosphate + Glycerol  (cytosol)
   Genes: RMET_RS10260 and RMET_RS11065 and RMET_RS02145

69. Lysophospholipase L2 (2-acylglycerophosphoglycerol, n-C12:0) (rxn08845_c0), EC 3.1.1.5
   H2O + 2-Acyl-sn-glycero-3-phosphoglycerol dodecanoyl ⇌ H+ + ddca + Glycerophosphoglycerol  (cytosol)
   Genes: RMET_RS17695 and RMET_RS29415

70. Lysophospholipase L1 (2-acylglycerophosphoethanolamine, n-C12:0) (periplasm) (rxn08803_c0), EC 3.1.1.5
   H2O + 1-Acyl-sn-glycero-3-phosphoethanolamine dodecanoyl ⇌ H+ + Glycerophosphoethanolamine + ddca  (cytosol)
   Genes: RMET_RS17695 and RMET_RS29415

71. Lysophospholipase L2 (2-acylglycerophosphoethanolamine, n-C18:1) (rxn08844_c0), EC 3.1.1.5
   H2O + 2-Acyl-sn-glycero-3-phosphoethanolamine octadec-11-enoyl ⇌ H+ + Glycerophosphoethanolamine + octadecenoate  (cytosol)
   Genes: RMET_RS17695 and RMET_RS29415

72. Lysophospholipase L2 (2-acylglycerophosphoethanolamine, n-C14:0) (rxn08839_c0), EC 3.1.1.5
   H2O + 2-Acyl-sn-glycero-3-phosphoethanolamine tetradecanoyl ⇌ H+ + Glycerophosphoethanolamine + Myristic acid  (cytosol)
   Genes: RMET_RS17695 and RMET_RS29415

73. Lysophospholipase L2 (2-acylglycerophosphoethanolamine, n-C18:0) (rxn08843_c0), EC 3.1.1.5
   H2O + 2-Acyl-sn-glycero-3-phosphoethanolamine (n-C18:0) ⇌ H+ + Glycerophosphoethanolamine + ocdca  (cytosol)
   Genes: RMET_RS17695 and RMET_RS29415

74. Lysophospholipase L1 (2-acylglycerophosphoethanolamine, n-C14:0) (periplasm) (rxn08804_c0), EC 3.1.1.5
   H2O + 1-Acyl-sn-glycero-3-phosphoethanolamine tetradecanoyl ⇌ H+ + Glycerophosphoethanolamine + Myristic acid  (cytosol)
   Genes: RMET_RS17695 and RMET_RS29415

75. sn-Glycero-3-phosphoethanolamine glycerophosphohydrolase (rxn01073_c0), EC 3.1.4.2, 3.1.4.46
   H2O + Glycerophosphoethanolamine → H+ + Glycerol-3-phosphate + Aminoethanol  (cytosol)
   Genes: RMET_RS10260 and RMET_RS11065 and RMET_RS02145

76. ethanolamine ammonia-lyase (acetaldehyde-forming) (rxn00539_c0), EC 4.3.1.7
   Aminoethanol → NH3 + Acetaldehyde  (cytosol)
   Genes: RMET_RS18595 or RMET_RS18600

77. Lysophospholipase L1 (2-acylglycerophosphoethanolamine, n-C16:0) (periplasm) (rxn08806_c0), EC 3.1.1.5
   H2O + 1-Acyl-sn-glycero-3-phosphoethanolamine hexadecanoyl ⇌ H+ + Palmitate + Glycerophosphoethanolamine  (cytosol)
   Genes: RMET_RS17695 and RMET_RS29415

78. Lysophospholipase L1 (2-acylglycerophosphoglycerol, n-C16:0) (periplasm) (rxn08813_c0), EC 3.1.1.5
   H2O + 1-Acyl-sn-glycero-3-phosphoglycerol hexadecanoyl ⇌ H+ + Palmitate + Glycerophosphoglycerol  (cytosol)
   Genes: RMET_RS17695 and RMET_RS29415

79. Lysophospholipase L2 (2-acylglycerophosphoglycerol, n-C16:0) (rxn08848_c0), EC 3.1.1.5
   H2O + 2-Acyl-sn-glycero-3-phosphoglycerol hexadecanoyl ⇌ H+ + Palmitate + Glycerophosphoglycerol  (cytosol)
   Genes: RMET_RS17695 and RMET_RS29415

80. Lysophospholipase L1 (2-acylglycerophosphoglycerol, n-C18:0) (periplasm) (rxn08815_c0), EC 3.1.1.5
   H2O + 1-Acyl-sn-glycero-3-phosphoglycerol octadecanoyl ⇌ H+ + ocdca + Glycerophosphoglycerol  (cytosol)
   Genes: RMET_RS17695 and RMET_RS29415

81. Lysophospholipase L2 (2-acylglycerophosphoglycerol, n-C18:0) (rxn08850_c0), EC 3.1.1.5
   H2O + 2-Acyl-sn-glycero-3-phosphoglycerol octadecanoyl ⇌ H+ + ocdca + Glycerophosphoglycerol  (cytosol)
   Genes: RMET_RS17695 and RMET_RS29415

82. Lysophospholipase L1 (2-acylglycerophosphoglycerol, n-C14:1) (periplasm) (rxn08812_c0), EC 3.1.1.5
   H2O + 1-Acyl-sn-glycero-3-phosphoglycerol tetradec-7-enoyl ⇌ H+ + Glycerophosphoglycerol + tetradecenoate  (cytosol)
   Genes: RMET_RS17695 and RMET_RS29415

83. Lysophospholipase L2 (2-acylglycerophosphoglycerol, n-C14:0) (rxn08846_c0), EC 3.1.1.5
   H2O + 2-Acyl-sn-glycero-3-phosphoglycerol tetradecanoyl ⇌ H+ + Glycerophosphoglycerol + Myristic acid  (cytosol)
   Genes: RMET_RS17695 and RMET_RS29415

84. Lysophospholipase L2 (2-acylglycerophosphoglycerol, n-C18:1) (rxn08851_c0), EC 3.1.1.5
   H2O + 2-Acyl-sn-glycero-3-phosphoglycerol octadec-11-enoyl ⇌ H+ + Glycerophosphoglycerol + octadecenoate  (cytosol)
   Genes: RMET_RS17695 and RMET_RS29415

85. Lysophospholipase L1 (2-acylglycerophosphoglycerol, n-C12:0) (periplasm) (rxn08810_c0), EC 3.1.1.5
   H2O + 1-Acyl-sn-glycero-3-phosphoglycerol dodecanoyl ⇌ H+ + ddca + Glycerophosphoglycerol  (cytosol)
   Genes: RMET_RS17695 and RMET_RS29415

86. Lysophospholipase L1 (2-acylglycerophosphoglycerol, n-C14:0) (periplasm) (rxn08811_c0), EC 3.1.1.5
   H2O + 1-Acyl-sn-glycero-3-phosphoglycerol tetradecanoyl ⇌ H+ + Glycerophosphoglycerol + Myristic acid  (cytosol)
   Genes: RMET_RS17695 and RMET_RS29415

87. Lysophospholipase L1 (2-acylglycerophosphoglycerol, n-C18:1) (periplasm) (rxn08816_c0), EC 3.1.1.5
   H2O + 1-Acyl-sn-glycero-3-phosphoglycerol octadec-11-enoyl ⇌ H+ + Glycerophosphoglycerol + octadecenoate  (cytosol)
   Genes: RMET_RS17695 and RMET_RS29415

88. Lysophospholipase L2 (2-acylglycerophosphoglycerol, n-C16:1) (rxn08849_c0), EC 3.1.1.5
   H2O + 2-Acyl-sn-glycero-3-phosphoglycerol hexadec-9-enoyl ⇌ H+ + Glycerophosphoglycerol + hexadecenoate  (cytosol)
   Genes: RMET_RS17695 and RMET_RS29415

89. Lysophospholipase L2 (2-acylglycerophosphoethanolamine, n-C16:1) (rxn08842_c0), EC 3.1.1.5
   H2O + 2-Acyl-sn-glycero-3-phosphoethanolamine hexadec-9-enoyl ⇌ H+ + Glycerophosphoethanolamine + hexadecenoate  (cytosol)
   Genes: RMET_RS17695 and RMET_RS29415

90. Lysophospholipase L1 (2-acylglycerophosphoethanolamine, n-C14:1) (periplasm) (rxn08805_c0), EC 3.1.1.5
   H2O + 1-Acyl-sn-glycero-3-phosphoethanolamine tetradec-7-enoyl ⇌ H+ + Glycerophosphoethanolamine + tetradecenoate  (cytosol)
   Genes: RMET_RS17695 and RMET_RS29415

91. 1-tetradec-7-enoyl-sn-glycerol 3-phosphate O-acyltransferase (n-C14:1) (rxn08085_c0), EC 2.3.1.51
   H+ + Tetradecenoyl-ACP + 1-tetradec-7-enoyl-sn-glycerol 3-phosphate → ACP + 1,2-ditetradec-7-enoyl-sn-glycerol 3-phosphate  (cytosol)
   Genes: RMET_RS13740

92. CDP-diacylglycerol synthetase (n-C14:1) (rxn08308_c0), EC 2.7.7.41
   CTP + 1,2-ditetradec-7-enoyl-sn-glycerol 3-phosphate ⇌ PPi + H+ + CDP-1,2-ditetradec-7-enoylglycerol  (cytosol)
   Genes: RMET_RS07255

93. CDP-Diacylglycerol pyrophostatase (n-C14:1) (rxn08201_c0), EC 3.6.1.26
   H2O + CDP-1,2-ditetradec-7-enoylglycerol → CMP + H+ + 1,2-ditetradec-7-enoyl-sn-glycerol 3-phosphate  (cytosol)
   Genes: RMET_RS28680

94. Phosphatidylserine syntase (n-C14:1) (rxn09207_c0), EC 2.7.8.8
   L-Serine + CDP-1,2-ditetradec-7-enoylglycerol → CMP + 2 H+ + phosphatidylserine ditetradec-7-enoyl  (cytosol)
   Genes: RMET_RS04610 and RMET_RS24940

95. Phosphatidylserine decarboxylase (n-C14:1) (rxn09199_c0), EC 4.1.1.65
   2 H+ + phosphatidylserine ditetradec-7-enoyl ⇌ CO2 + phosphatidylethanolamine ditetradec-7-enoyl  (cytosol)
   Genes: RMET_RS04605 and RMET_RS21285

96. 1-octadecanoyl-sn-glycerol 3-phosphate O-acyltransferase (n-C18:0) (rxn08088_c0), EC 2.3.1.51
   2 H+ + Octadecanoyl-ACP + 1-octadecanoyl-sn-glycerol 3-phosphate → ACP + 1,2-dioctadecanoyl-sn-glycerol 3-phosphate  (cytosol)
   Genes: RMET_RS13740

97. CDP-diacylglycerol synthetase (n-C18:0) (rxn08311_c0), EC 2.7.7.41
   CTP + 1,2-dioctadecanoyl-sn-glycerol 3-phosphate ⇌ PPi + H+ + CDP-1,2-dioctadecanoylglycerol  (cytosol)
   Genes: RMET_RS07255

98. Phosphatidylserine syntase (n-C18:0) (rxn09210_c0), EC 2.7.8.8
   L-Serine + CDP-1,2-dioctadecanoylglycerol → CMP + 2 H+ + phosphatidylserine dioctadecanoyl  (cytosol)
   Genes: RMET_RS04610 and RMET_RS24940

99. Phosphatidylserine decarboxylase (n-C18:0) (rxn09202_c0), EC 4.1.1.65
   2 H+ + phosphatidylserine dioctadecanoyl ⇌ CO2 + phosphatidylethanolamine dioctadecanoyl  (cytosol)
   Genes: RMET_RS04605 and RMET_RS21285

100. CDP-Diacylglycerol pyrophostatase (n-C18:0) (rxn08204_c0), EC 3.6.1.26
   H2O + CDP-1,2-dioctadecanoylglycerol → CMP + H+ + 1,2-dioctadecanoyl-sn-glycerol 3-phosphate  (cytosol)
   Genes: RMET_RS28680

101. sn-Glycero-3-phosphocholine glycerophosphohydrolase (rxn00758_c0), EC 3.1.4.2, 3.1.4.46
   H2O + Glycerophosphocholine → H+ + Glycerol-3-phosphate + Choline  (cytosol)
   Genes: RMET_RS10260 and RMET_RS11065 and RMET_RS02145

102. Lysophospholipase L2 (2-acylglycerophosphoglycerol, n-C14:1) (rxn08847_c0), EC 3.1.1.5
   H2O + 2-Acyl-sn-glycero-3-phosphoglycerol tetradec-7-enoyl → H+ + Glycerophosphoglycerol + tetradecenoate  (cytosol)
   Genes: RMET_RS17695 and RMET_RS29415

103. Lysophospholipase L2 (2-acylglycerophosphoethanolamine, n-C14:1) (rxn08840_c0), EC 3.1.1.5
   H2O + 2-Acyl-sn-glycero-3-phosphoethanolamine tetradec-7-enoyl → H+ + Glycerophosphoethanolamine + tetradecenoate  (cytosol)
   Genes: RMET_RS17695 and RMET_RS29415

104. Lysophospholipase L1 (2-acylglycerophosphoethanolamine, n-C18:0) (periplasm) (rxn08808_c0), EC 3.1.1.5
   H2O + H+ + L-2-Lysophosphatidylethanolamine → Glycerophosphoethanolamine + ocdca  (cytosol)
   Genes: RMET_RS17695 and RMET_RS29415

105. Lysophospholipase L2 (2-acylglycerophosphotidate, n-C14:1) (rxn08819_c0), EC 3.1.1.5
   H2O + 2-tetradec-7-enoyl-sn-glycerol 3-phosphate → 2 H+ + Glycerol-3-phosphate + tetradecenoate  (cytosol)
   Genes: RMET_RS17695 and RMET_RS29415